One subsystem of SRR9205802.asm1 (Gibbons-Lab/2021_microbiome_course_data), a genome-scale metabolic model of an organism or community that the file does not name: 8 reactions and 12 genes.
The model file names no subsystems; reactions are grouped by the subsystem or pathway that their identifiers have in BiGG, VMH, KEGG or MetaCyc, so a group may be only a fragment of its pathway.

- 3-Hydroxypropanal + H+ + NADH <=> 1,3-Propanediol + NAD+ in the cytosol. 1,3-propanediol dehydrogenase (EC 1.1.1.202), encoded by k141_69_74.
- FAD + Glycerol 3-phosphate <=> Dihydroxyacetone phosphate + FADH2 in the cytosol. Glycerol-3-phosphate dehydrogenase (FAD) (EC 1.1.5.3, 1.1.99.5), encoded by k141_68_75.
- Butanoyl-CoA <=> Isobutyryl-CoA in the cytosol. Isobutyryl-CoA mutase (EC 5.4.99.13), encoded by k141_6_29.
- Myo-Inositol + NAD+ => 2-Inosose + H+ + NADH in the cytosol. Inositol 2-dehydrogenase (EC 1.1.1.18), encoded by k141_3_79 or k141_55_383 or k141_55_385.
- Acetoacetate + Succinyl-CoA <=> Acetoacetyl-CoA + Succinate in the cytosol. 3-oxoacid CoA-transferase (Succinyl-CoA: acetoacetate) (EC 2.8.3.5), encoded by k141_34_4 or k141_55_61.
- 2 H+ [periplasm] + Menaquinone 8 [cytosol] + Succinate [cytosol] => Fumarate [cytosol] + 2 H+ [cytosol] + Menaquinol 8 [cytosol]. Fumarate reductase / succinate dehydrogenase (irreversible) (periplasmic, membrane potential dissipating), encoded by k141_3_104 and k141_3_105 and k141_3_106.
- ATP + Phosphate + Pyruvate => AMP + H+ + Phosphoenolpyruvate + Diphosphate in the cytosol. Pyruvate,phosphate dikinase. (EC 2.7.9.1), encoded by k141_8_2.
- Vinylacetyl-CoA <=> Crotonoyl-CoA in the cytosol. Vinylacetyl-CoA Delta-isomerase (EC 5.3.3.3), no gene assigned.

Genes: k141_69_74, k141_3_104, k141_3_105, k141_3_106, k141_68_75, k141_6_29, k141_3_79, k141_55_383, k141_55_385, k141_34_4, k141_55_61, k141_8_2

Subsystem: Central Metabolism